AGORA2 Enterococcus faecium 1231502: Methionine and cysteine metabolism
Organism: Enterococcus faecium 1231502
16 reactions and 32 genes.

1. Methyltransferase, EC 2.1.1.-
   5 Methyltetrahydropteroyltri L glutamate + S-Adenosyl-L-homocysteine + H+ <-> S-Adenosyl-L-methionine + Tetrahydropteroyltri L glutamate  (cytosol)
   Genes: E6A31_RS03090

2. S-adenosyl-L-methionine:S-adenosyl-L-methionine 3-amino-3-carboxypropyltransferase
   3 S-Adenosyl-L-methionine <-> 3 5-Methylthioadenosine + 4 H+ + Nicotianamine  (cytosol)
   Genes: E6A31_RS02035 or EFQG_RS07305

3. Adenosylhomocysteinase, EC 3.3.1.1
   S-Adenosyl-L-homocysteine + H2O <-> Adenosine + L-homocysteine  (cytosol)
   Genes: EFQG_RS12555 or E6A31_RS02235 or E6A31_RS02330 or WP_002286292.1

4. Cystathionine Beta-Synthase, EC 4.2.1.22
   L-homocysteine + L-serine -> L-cystathionine + H2O  (cytosol)
   Genes: 565657.5.1127_8.peg or 565657.5.295_5.peg

5. 5 methyltetrahydropteroyltriglutamate homocysteine S methyltransferase, EC 2.1.1.14
   5 Methyltetrahydropteroyltri L glutamate + L-homocysteine -> L-methionine + Tetrahydropteroyltri L glutamate  (cytosol)
   Genes: 565657.5.1232_20.peg or 565657.5.2026_20.peg

6. Methionine Adenosyltransferase, EC 2.5.1.6
   ATP + H2O + L-methionine -> S-Adenosyl-L-methionine + phosphate + Diphosphate  (cytosol)
   Genes: EFQG_RS18440

7. L-methionine-S-oxide reductase, reversible, EC 1.8.4.13, 1.8.4.14
   L-Methionine Sulfoxide + Reduced thioredoxin <-> H2O + L-methionine + Oxidized thioredoxin  (cytosol)
   Genes: EFQG_RS10005 or EFQG_RS08165 or EFQG_RS14180

8. cysteine synthase (Thiosulfate), EC 2.5.1.47
   O-Acetyl-L-serine + Reduced thioredoxin + thiosulfate(2-) <-> Acetate + L-cysteine + H+ + Sulfite + Oxidized thioredoxin  (cytosol)
   Genes: E6A31_RS02035 or EFQG_RS07305

9. Cysteine Desulfhydrase, EC 4.4.1.1
   L-cysteine + H2O -> Hydrogen sulfide + Ammonium + Pyruvate  (cytosol)
   Genes: EFQG_RS14000

10. cysteine synthase, EC 2.5.1.47
   O-Acetyl-L-serine + Hydrogen sulfide -> Acetate + L-cysteine + H+  (cytosol)
   Genes: 565657.5.1127_8.peg or 565657.5.295_5.peg

11. 3-sulfolactate bisulfite-lyase
   3-Sulfolactate <-> H+ + Pyruvate + Sulfite  (cytosol)
   Genes: EFQG_RS15515 or WP_002289210.1 or E6A31_RS07350 or gloA

12. S-adenosylhomocysteine nucleosidase reversible, EC 3.2.2.9
   S-Adenosyl-L-homocysteine + H2O <-> Adenine + S-Ribosyl-L-homocysteine  (cytosol)
   Genes: EFQG_RS12425 and EFQG_RS12425

13. S-ribosylhomocysteine cleavage enzyme, EC 4.4.1.21
   S-Ribosyl-L-homocysteine -> 4,5-dihydroxy-2,3-pentanedione + L-homocysteine  (cytosol)
   Genes: E6A31_RS02020 or EFQG_RS12755

14. 3-Mercaptolactate:NAD+ Oxidoreductase, EC 1.1.1.27
   3-Mercaptolactate + NAD+ <-> H+ + 3-mercaptopyruvate + NADH  (cytosol)
   Genes: E6A31_RS12500 or EFQG_RS07010 or E6A31_RS06465 or EFQG_RS15025

15. Serine acetyltransferase (EC 2.3.1.30)
   Acetyl-CoA + L-serine -> O-Acetyl-L-serine + CoA  (cytosol)
   Genes: 565657.5.1120_3.peg or 565657.5.1530_1.peg or 565657.5.1730_2.peg

16. L-Serine Ammonia-Lyase Ec:4.3.1.17
   L-serine -> Ammonium + Pyruvate  (cytosol)
   Genes: EFQG_RS13125 and EFQG_RS13130